Pathway: Biosynthesis of nucleotide sugars - Corynebacterium frankenforstense
KEGG pathway cfk01250
Organism: Corynebacterium frankenforstense (Prokaryotes > Bacteria > Actinomycetota > Corynebacterium)
Derived from the reference map by orthology, which does not show that the pathway is active here.
Class: Pathway map

UDP-MurNAc biosynthesis, Fru-6P => UDP-MurNAc (module M00995, complete in this genome)
1) D-Fructose 6-phosphate => D-Glucosamine 6-phosphate. L-Glutamine + D-Fructose 6-phosphate <=> L-Glutamate + D-Glucosamine 6-phosphate (R00768, EC 2.6.1.16). Catalysed by glutamine---fructose-6-phosphate transaminase (isomerizing): CFRA_02340.
2) D-Glucosamine 6-phosphate => alpha-D-Glucosamine 1-phosphate. alpha-D-Glucosamine 1-phosphate <=> D-Glucosamine 6-phosphate (R02060, EC 5.4.2.10). Catalysed by phosphoglucosamine mutase: CFRA_02315.
3) alpha-D-Glucosamine 1-phosphate => N-Acetyl-alpha-D-glucosamine 1-phosphate. Acetyl-CoA + alpha-D-Glucosamine 1-phosphate <=> CoA + N-Acetyl-alpha-D-glucosamine 1-phosphate (R05332, EC 2.3.1.157). Catalysed by bifunctional UDP-N-acetylglucosamine pyrophosphorylase / glucosamine-1-phosphate N-acetyltransferase: glmU (CFRA_03875).
4) N-Acetyl-alpha-D-glucosamine 1-phosphate => UDP-N-acetyl-alpha-D-glucosamine. UTP + N-Acetyl-alpha-D-glucosamine 1-phosphate <=> Diphosphate + UDP-N-acetyl-alpha-D-glucosamine (R00416, EC 2.7.7.23). Catalysed by bifunctional UDP-N-acetylglucosamine pyrophosphorylase / glucosamine-1-phosphate N-acetyltransferase: glmU.
5) UDP-N-acetyl-alpha-D-glucosamine => UDP-N-acetyl-3-(1-carboxyvinyl)-D-glucosamine. Phosphoenolpyruvate + UDP-N-acetyl-alpha-D-glucosamine <=> UDP-N-acetyl-3-(1-carboxyvinyl)-D-glucosamine + Orthophosphate (R00660, EC 2.5.1.7). Catalysed by UDP-N-acetylglucosamine 1-carboxyvinyltransferase: CFRA_09825.
6) UDP-N-acetyl-3-(1-carboxyvinyl)-D-glucosamine => UDP-N-acetylmuramate. UDP-N-acetylmuramate + NAD+ <=> UDP-N-acetyl-3-(1-carboxyvinyl)-D-glucosamine + NADH + H+ (R03191, EC 1.3.1.98). Catalysed by UDP-N-acetylmuramate dehydrogenase: murB (CFRA_01475). Alternatively: UDP-N-acetylmuramate + NADP+ <=> UDP-N-acetyl-3-(1-carboxyvinyl)-D-glucosamine + NADPH + H+ (R03192, EC 1.3.1.98). Catalysed by UDP-N-acetylmuramate dehydrogenase: murB.

UDP-Glc biosynthesis, Glc => UDP-Glc (module M00549, complete in this genome)
1) alpha-D-Glucose => alpha-D-Glucose 6-phosphate. ATP + alpha-D-Glucose <=> ADP + alpha-D-Glucose 6-phosphate (R01786, EC 2.7.1.2). Catalysed by glucokinase: CFRA_08195. Alternatively: Polyphosphate + alpha-D-Glucose <=> Polyphosphate + alpha-D-Glucose 6-phosphate (R02189, EC 2.7.1.63). Catalysed by polyphosphate glucokinase: CFRA_04935.
2) alpha-D-Glucose 6-phosphate => D-Glucose 1-phosphate. D-Glucose 1-phosphate <=> alpha-D-Glucose 6-phosphate (R00959, EC 5.4.2.2). Catalysed by phosphoglucomutase: CFRA_09780.
3) D-Glucose 1-phosphate => UDP-glucose. UTP + D-Glucose 1-phosphate <=> Diphosphate + UDP-glucose (R00289, EC 2.7.7.9). Catalysed by UTP--glucose-1-phosphate uridylyltransferase: CFRA_03600.

GDP-Man biosynthesis, Fru-6P => GDP-Man (module M01000, complete in this genome)
1) D-Fructose 6-phosphate <=> D-Mannose 6-phosphate. D-Mannose 6-phosphate <=> D-Fructose 6-phosphate (R00772, EC 5.3.1.8). Catalysed by mannose-6-phosphate isomerase: CFRA_02980.
2) D-Mannose 6-phosphate <=> D-Mannose 1-phosphate (R01818, EC 5.4.2.8). Catalysed by phosphomannomutase: CFRA_01790, manB (CFRA_02970).
3) D-Mannose 1-phosphate => GDP-mannose. GTP + D-Mannose 1-phosphate <=> Diphosphate + GDP-mannose (R00885, EC 2.7.7.13). Catalysed by mannose-1-phosphate guanylyltransferase: CFRA_02950.

UDP-Galf biosynthesis, UDP-Glc => UDP-Galf (module M01004, complete in this genome)
1) UDP-glucose <=> UDP-alpha-D-galactose (R00291, EC 5.1.3.2). Catalysed by UDP-glucose 4-epimerase: CFRA_01355, CFRA_04885.
2) UDP-alpha-D-galactose <=> UDP-alpha-D-galactofuranose (R00505, EC 5.4.99.9). Catalysed by UDP-galactopyranose mutase: CFRA_11000.

dTDP-L-Rha biosynthesis, Glc-1P => dTDP-L-Rha (module M00793, partly present)
1) D-Glucose 1-phosphate => dTDP-glucose. dTTP + D-Glucose 1-phosphate <=> Diphosphate + dTDP-glucose (R02328, EC 2.7.7.24). Catalysed by glucose-1-phosphate thymidylyltransferase: CFRA_01655.
2) dTDP-glucose => dTDP-4-oxo-6-deoxy-D-glucose. Reaction R06513. No gene is listed for this step.
3) dTDP-4-oxo-6-deoxy-D-glucose <=> dTDP-4-dehydro-beta-L-rhamnose (R06514, EC 5.1.3.13). Catalysed by dTDP-4-dehydrorhamnose 3,5-epimerase: CFRA_01650.
4) dTDP-4-dehydro-beta-L-rhamnose => dTDP-L-rhamnose. dTDP-L-rhamnose + NADP+ <=> dTDP-4-dehydro-beta-L-rhamnose + NADPH + H+ (R02777, EC 1.1.1.133). Catalysed by dTDP-4-dehydrorhamnose reductase: CFRA_02940.

Further reactions
UDP-glucose => UDP-glucuronate. UDP-glucose + H2O + 2 NAD+ <=> UDP-glucuronate + 2 NADH + 2 H+ (R00286, EC 1.1.1.22). Catalysed by UDPglucose 6-dehydrogenase: CFRA_10810.
D-Glucose 1-phosphate => ADP-glucose. ATP + D-Glucose 1-phosphate <=> Diphosphate + ADP-glucose (R00948, EC 2.7.7.27). Catalysed by glucose-1-phosphate adenylyltransferase: CFRA_04465.
alpha-D-Glucose 6-phosphate <=> D-Fructose 6-phosphate (R13199, EC 5.3.1.9). Catalysed by glucose-6-phosphate isomerase: CFRA_03480.
UDP-glucose => UDP-6-sulfoquinovose. UDP-glucose + Sulfite <=> UDP-6-sulfoquinovose + H2O (R05775, EC 3.13.1.1). Catalysed by UDP-sulfoquinovose synthase: CFRA_03805.
UDP-L-arabinose <=> UDP-L-arabinofuranose (R09009, EC 5.4.99.9). Catalysed by UDP-galactopyranose mutase: CFRA_11000.
D-Fructose => D-Fructose 6-phosphate. ATP + D-Fructose <=> ADP + D-Fructose 6-phosphate (R00760, EC 2.7.1.4). Catalysed by fructokinase: CFRA_02095.

Modules complete in this genome
UDP-Glc biosynthesis, Glc => UDP-Glc (M00549)
UDP-GlcNAc biosynthesis, prokaryotes, Fru-6P => UDP-GlcNAc (M00909)
UDP-MurNAc biosynthesis, Fru-6P => UDP-MurNAc (M00995)
UDP-Galf biosynthesis, UDP-Glc => UDP-Galf (M01004)
GDP-Man biosynthesis, Fru-6P => GDP-Man (M01000)
